Nitrotoluene degradation in Clostridium saccharolyticum (strain ATCC 35040 / DSM 2544 / NRCC 2533 / WM1)
Subsystem of Path2Models BMID000000141057, a genome-scale metabolic model of Clostridium saccharolyticum (strain ATCC 35040 / DSM 2544 / NRCC 2533 / WM1). It holds 1 reaction and 6 genes.
The model assigns no subsystems; reactions are grouped by the KEGG pathway of their KEGG reaction, so a group may be only a fragment of its pathway. Arrows are two-way because the pipeline did not curate directions.

reaction | equation | compartment | EC | gene rule | PMID
MNXR17778_i: R08034 | 2,4-Diamino-6-nitrotoluene ⇌ 2,4-Diamino-6-hydroxylaminotoluene | intracellular | 1.12.7.2, 1.12.99.6, 1.2.7.1, 1.2.7.4, 1.2.99.2, 2.1.1.245 | Closa_0659 or Closa_0921 or Closa_1025 or Closa_2309 or Closa_2175 or Closa_2176 | -

Genes: Closa_0659, Closa_0921, Closa_1025, Closa_2309, Closa_2175, Closa_2176